AGORA2 Salmonella enterica subsp enterica serovar Typhimurium str 14028S: Reactions with no subsystem
Organism: Salmonella enterica subsp enterica serovar Typhimurium str 14028S
32 reactions and 22 genes.

1. ATP synthase (four protons for one ATP), periplasmatic
   ADP [cytosol] + 4 H+ [periplasm] + phosphate [cytosol] -> ATP [cytosol] + H2O [cytosol] + 3 H+ [cytosol]

2. cytochrome oxidase bd (ubiquinol-8: 2 protons), periplasmatic
   2 H+ [cytosol] + 0.5 O2 [cytosol] + Ubiquinol-8 [cytosol] -> H2O [cytosol] + 2 H+ [periplasm] + Ubiquinone-8 [cytosol]

3. formate dehydrogenase (quinone-8: 2 protons), periplasmatic
   Formate [cytosol] + 3 H+ [cytosol] + Ubiquinone-8 [cytosol] -> CO2 [cytosol] + 2 H+ [periplasm] + Ubiquinol-8 [cytosol]

4. Fe2 NAD oxidoreductase
   2 Fe2+ + H+ + NAD+ <-> 2 Fe3+ + NADH  (cytosol)
   Genes: STM14_RS04790

5. bio1
   0.0079397 10-Formyltetrahydrofolate + 0.0079397 2-Demethylmenaquinone 8 + 0.0079397 5-Methyltetrahydrofolate + 0.0079397 acyl carrier protein + 0.0018061 Peptidoglycan polymer (n subunits) + 0.0079397 Adenosylcobalamin + 0.26756 L-alanine + 0.0079397 S-Adenosyl-L-methionine + 0.1934 L-arginine + 0.14833 L-asparagine + 0.14833 L-aspartate + 41.2914 ATP + 0.0079397 calcium(2+) + 0.0079397 Chloride + 0.0085871 cardiolipin (tetraoctadecanoyl, n-C18:0) + 0.0085871 cardiolipin (14-methyl-hexadecanoyl, anteiso-C17) + 0.0085871 cardiolipin (15-methyl-hexadecanoyl, iso-C17) + 0.0079397 CoA + 0.0079397 Co2+ + 0.025039 core oligosaccharide lipid A + 0.026124 CTP + 0.0079397 Cu2+ + 0.056954 L-cysteine + 0.012845 dATP + 0.014028 dCTP + 0.014028 dGTP + DNA replication + 0.02504 dTDP-L-rhamnose + 0.012845 dTTP + 0.0079397 FAD + 0.0079397 Fe2+ + 0.0079397 Fe3+ + 0.261 L-glutamine + 0.261 L-glutamate + 0.40933 Glycine + 0.0079397 Reduced glutathione + 0.042403 GTP + 41.257 H+ + 0.081948 L-histidine + 0.27043 L-isoleucine + 0.0079397 potassium + 0.02504 KDO(2)-lipid IV(A) with laurate + 0.34746 L-leucine + 0.3237 L-lysine + 0.1135 L-methionine + 0.0079397 magnesium + 0.0079397 Mn2+ + 0.0079397 Menaquinone 8 + 0.0079397 NAD+ + 0.0079397 NADP+ + 0.0085871 phosphatidylethanolamine (dioctadecanoyl, n-C18:0) + 0.0085871 Phosphatidylethanolamine (14-methyl-hexadecanoyl, anteiso-C17) + 0.0085871 Phosphatidylethanolamine (15-methyl-hexadecanoyl, iso-C17) + 0.0085871 Phosphatidylglycerol (dioctadecanoyl, n-C18:0) + 0.0085871 Phosphatidylglycerol (14-methyl-hexadecanoyl, anteiso-C17) + 0.0085871 Phosphatidylglycerol (15-methyl-hexadecanoyl, iso-C17) + 0.17619 L-phenylalanine + 0.0079397 Protoheme + 0.16103 L-proline + Protein biosynthesis + 0.0079397 Putrescine + 0.0079397 Pyridoxal 5-phosphate + 0.0079397 Ubiquinone-8 + 0.0079397 Riboflavin + RNA transcription + 0.21675 L-serine + 0.0079397 Siroheme + 0.0079397 sulfate + 0.0079397 Spermidine + 0.0079397 5,6,7,8-Tetrahydrofolate + 0.0079397 Thiamine diphosphate + 0.18684 L-threonine + 0.054496 L-tryptophan + 0.11104 L-tyrosine + 0.0018061 Undecaprenyl diphosphate + 0.028225 UTP + 0.30772 L-valine + 0.0079397 Zinc -> 0.0072242 Peptidoglycan polymer (n-1 subunits) + 41.257 ADP + 0.0079397 apoprotein + Produced biomass + 0.0079397 Cobinamide + 0.0079397 5,6-Dimethylbenzimidazole + 45.354 H2O + 41.2491 phosphate + 0.18489 Diphosphate  (cytosol)

6. flavin reductase (NAD), EC 1.5.1.36, 1.5.1.41
   H+ + NADH + Riboflavin -> NAD+ + Reduced riboflavin  (cytosol)
   Genes: STM14_RS03320

7. frdo, EC 1.18.1.2
   Reduced ferredoxin + NADP+ -> Oxidized ferredoxin + H+ + NADPH  (cytosol)
   Genes: WP_000796300.1 or STM14_RS21485

8. hydrogenase (ubiquinone-8: 2 protons), periplasmatic
   Hydrogen [cytosol] + 2 H+ [cytosol] + Ubiquinone-8 [cytosol] -> 2 H+ [periplasm] + Ubiquinol-8 [cytosol]

9. NADH dehydrogenase (ubiquinone-8 ), EC 1.6.5.3
   H+ + NADH + Ubiquinone-8 -> NAD+ + Ubiquinol-8  (cytosol)
   Genes: STM14_RS06560 or WP_000211053.1

10. NADH dehydrogenase (ubiquinone-8 & 3.5 protons), periplasmatic
   4.5 H+ [cytosol] + NADH [cytosol] + Ubiquinone-8 [cytosol] -> 3.5 H+ [periplasm] + NAD+ [cytosol] + Ubiquinol-8 [cytosol]

11. Nitrate reductase (Ubiquinol-8), periplasmatic
   2 H+ [cytosol] + Nitrate [cytosol] + Ubiquinol-8 [cytosol] -> H2O [cytosol] + 2 H+ [periplasm] + Nitrite [cytosol] + Ubiquinone-8 [cytosol]

12. Cytochrome c nitrite reductase, EC 1.7.2.2
   6 Ferricytochrome c + 2 H2O + Ammonium <-> 6 Ferrocytochrome C + 8 H+ + Nitrite  (cytosol)
   Genes: STM14_RS22450

13. Respiratory nitrate reductase, periplasmic (Ubiquinol), periplasmatic
   Nitrate [periplasm] + Ubiquinol-8 [cytosol] -> H2O [periplasm] + Nitrite [periplasm] + Ubiquinone-8 [cytosol]

14. Ammonia-forming cytochrome c nitrite reductase, periplasmic (Menaquinol), periplasmatic
   2 H+ [periplasm] + 3 Menaquinol 8 [cytosol] + Nitrite [periplasm] -> 2 H2O [periplasm] + 3 Menaquinone 8 [cytosol] + Ammonium [periplasm]

15. Hydrogenase (menaquinone8: 2 protons), periplasmatic
   Hydrogen [cytosol] + 2 H+ [cytosol] + Menaquinone 8 [cytosol] -> 2 H+ [periplasm] + Menaquinol 8 [cytosol]

16. Cytochrome oxidase, proton pump (Menaquinol), periplasmatic
   4 H+ [cytosol] + Menaquinol 8 [cytosol] + 0.5 O2 [cytosol] -> H2O [cytosol] + 4 H+ [periplasm] + Menaquinone 8 [cytosol]

17. NADH dehydrogenase (menaquinone-8 & 0 protons), EC 1.6.5.3
   H+ + Menaquinone 8 + NADH -> Menaquinol 8 + NAD+  (cytosol)
   Genes: WP_000211053.1 or STM14_RS06560

18. cytochrome oxidase bd (menaquinol-8: 2 protons), periplasmatic
   2 H+ [cytosol] + Menaquinol 8 [cytosol] + 0.5 O2 [cytosol] -> H2O [cytosol] + 2 H+ [periplasm] + Menaquinone 8 [cytosol]

19. Dimethyl sulfoxide reductase (Menaquinol 8), EC 1.8.5.3
   Dimethyl sulfoxide + Menaquinol 8 -> Dimethyl sulfide + H2O + Menaquinone 8  (cytosol)
   Genes: (STM14_RS22615 or STM14_RS13865 or STM14_RS05280) and (STM14_RS13875 or STM14_RS22605 or STM14_RS05270) and (STM14_RS13870 or STM14_RS22610)

20. Dimethyl sulfoxide reductase (Menaquinol), periplasmatic
   Dimethyl sulfoxide [periplasm] + Menaquinol 8 [cytosol] -> Dimethyl sulfide [periplasm] + H2O [periplasm] + Menaquinone 8 [cytosol]

21. Nitrate reductase (Menaquinol-8), periplasmatic
   2 H+ [cytosol] + Menaquinol 8 [cytosol] + Nitrate [cytosol] -> H2O [cytosol] + 2 H+ [periplasm] + Menaquinone 8 [cytosol] + Nitrite [cytosol]

22. Respiratory nitrate reductase, periplasmic (Menaquinol), periplasmatic
   Menaquinol 8 [cytosol] + Nitrate [periplasm] -> H2O [periplasm] + Menaquinone 8 [cytosol] + Nitrite [periplasm]

23. Ammonia-forming cytochrome c nitrite reductase, periplasmic (Ubiquinol), periplasmatic
   2 H+ [periplasm] + Nitrite [periplasm] + 3 Ubiquinol-8 [cytosol] -> 2 H2O [periplasm] + Ammonium [periplasm] + 3 Ubiquinone-8 [cytosol]

24. Trimethylamine N-oxide reductase (menaquinol 8), EC 1.6.6.9
   H+ + Menaquinol 8 + Trimethylamine N-oxide -> H2O + Menaquinone 8 + trimethylamine  (cytosol)
   Genes: (STM14_RS13865 or STM14_RS22615 or STM14_RS05280) and (STM14_RS22610 or STM14_RS13870) and (STM14_RS22605 or STM14_RS05270 or STM14_RS13875)

25. Trimethylamine N-oxide reductase menaquinol 8 (extracellular) irreversible, periplasmatic
   H+ [periplasm] + Menaquinol 8 [cytosol] + Trimethylamine N-oxide [periplasm] -> H2O [periplasm] + Menaquinone 8 [cytosol] + trimethylamine [periplasm]

26. Trimethylamine N-oxide reductase demethylmenaquinol 8 (extracellular), periplasmatic
   2-Demethylmenaquinol 8 [cytosol] + H+ [periplasm] + Trimethylamine N-oxide [periplasm] <-> 2-Demethylmenaquinone 8 [cytosol] + H2O [periplasm] + trimethylamine [periplasm]

27. Hydrogenase (Demethylmenaquinone-8: 2 protons), EC 1.12.99.6
   2-Demethylmenaquinone 8 + Hydrogen -> 2-Demethylmenaquinol 8  (cytosol)
   Genes: (STM14_RS09825 or STM14_RS16805 or STM14_RS08545) and (STM14_RS09820 or STM14_RS16820 or STM14_RS08550)

28. Dimethyl sulfoxide reductase (Demethylmenaquinol 8), EC 1.8.5.3
   2-Demethylmenaquinol 8 + Dimethyl sulfoxide -> 2-Demethylmenaquinone 8 + Dimethyl sulfide + H2O  (cytosol)
   Genes: (STM14_RS13875 or STM14_RS22605 or STM14_RS05270) and (STM14_RS13870 or STM14_RS22610) and (STM14_RS22615 or STM14_RS13865 or STM14_RS05280)

29. NADH dehydrogenase (demethylmenaquinone-8 & 0 protons), EC 1.6.5.3
   2-Demethylmenaquinone 8 + H+ + NADH -> 2-Demethylmenaquinol 8 + NAD+  (cytosol)
   Genes: STM14_RS06560 or WP_000211053.1

30. Dimethyl sulfoxide reductase (2-demethylmenaquinone), periplasmatic
   2-Demethylmenaquinol 8 [cytosol] + Dimethyl sulfoxide [periplasm] -> 2-Demethylmenaquinone 8 [cytosol] + Dimethyl sulfide [periplasm] + H2O [periplasm]

31. Trimethylamine N-oxide reductase (demethylmenaquinol 8), EC 1.6.6.9
   2-Demethylmenaquinol 8 + H+ + Trimethylamine N-oxide -> 2-Demethylmenaquinone 8 + H2O + trimethylamine  (cytosol)
   Genes: (STM14_RS05270 or STM14_RS22605 or STM14_RS13875) and (STM14_RS22610 or STM14_RS13870) and (STM14_RS05280 or STM14_RS13865 or STM14_RS22615)

32. sn-glycerol 3-phosphate:quinone oxidoreductase
   Glycerol 3-phosphate + Chinone <-> Dihydroxyacetone phosphate + Hydroquinone  (cytosol)
   Genes: WP_000448179.1